One subsystem of ViNE (diCenzo-GC/ViNE_Reconstruction), a genome-scale metabolic model of an organism or community that the file does not name: 3 reactions and 3 genes.

- 2 Leave_PROTON[H] + Leave_OXYGEN-MOLECULE[H] + Leave_NADPH[H] + Leave_CHLOROPHYLLIDE-A[H] -> Leave_WATER[H] + Leave_NADP[H] + Leave_CPD-7015[H] in the H. chlorophyllide-a oxygenase, encoded by Leave_MtrunA17Chr1g0159921.
- Leave_OXYGEN-MOLECULE[H] + Leave_NADPH[H] + Leave_CPD-7015[H] -> 2 Leave_WATER[H] + Leave_NADP[H] + Leave_CPD-7014[H] in the H. chlorophyllide-a oxygenase, encoded by Leave_MtrunA17Chr8g0355281 or Leave_MtrunA17Chr1g0159921.
- Leave_PROTON[H] + Leave_PHYTYL-PYROPHOSPHATE[H] + Leave_CPD-7014[H] -> Leave_PPI[H] + Leave_CHLOROPHYLL-B[H] in the H. RXN-7674, encoded by Leave_Medtr7g069400.1.

Subsystem: chlorophyll cycle